Stanieria-Cyanosphaera (paromita98/RECONSTRUCTION-OF-GENOME-SCALE-METABOLIC-MODEL): spheroidene and spheroidenone biosynthesis
Organism: Stanieria cyanosphaera
8 reactions and 1 gene.

reaction | equation | compartment | EC | gene rule | PMID
lycopene hydro-lyase (1-hydroxy-1,2-dihydrolycopene-forming) | H2O + gamma-Carotene => 1'-Hydroxy-gamma-carotene | cytosol | 4.2.1.131 | NC_019748_1_2603259_2602465 | -
lycopene hydro-lyase (1-hydroxy-1,2-dihydrolycopene-forming) | H2O + Lycopene => Rhodopin | cytosol | 4.2.1.131 | NC_019748_1_2603259_2602465 | -
lycopene hydro-lyase (1-hydroxy-1,2-dihydrolycopene-forming) | H2O + Anhydrorhodovibrin <=> Rhodovibrin | cytosol | 4.2.1.131 | NC_019748_1_2603259_2602465 | -
lycopene hydro-lyase (1-hydroxy-1,2-dihydrolycopene-forming) | H2O + 3,4-Dihydroanhydrorhodovibrin <=> 3',4'-Dihydrorhodovibrin | cytosol | 4.2.1.131 | NC_019748_1_2603259_2602465 | -
lycopene hydro-lyase (1-hydroxy-1,2-dihydrolycopene-forming) | H2O + Neurosporene => Chloroxanthin | cytosol | 4.2.1.131 | NC_019748_1_2603259_2602465 | -
lycopene hydro-lyase (1-hydroxy-1,2-dihydrolycopene-forming) | H2O + Spheroidene <=> Hydroxyspheroidene | cytosol | 4.2.1.131 | NC_019748_1_2603259_2602465 | -
lycopene hydro-lyase (1-hydroxy-1,2-dihydrolycopene-forming) | H2O + Spheroidenone <=> Hydroxyspheroidenone | cytosol | 4.2.1.131 | NC_019748_1_2603259_2602465 | -
lycopene hydro-lyase (1-hydroxy-1,2-dihydrolycopene-forming) | H2O + Chlorobactene => Hydroxychlorobactene | cytosol | 4.2.1.131 | NC_019748_1_2603259_2602465 | -